A KEGG organism pathway
Organism: Lolium perenne (perennial ryegrass) (Eukaryotes > Plants > Monocots > Grass family) (part 9 of 14)
Projected from a reference pathway through KEGG orthologs, so not all of it need apply to this organism.

[Further reactions]
* 24-epi-Campesterol <=> Brassicasterol. 24-epi-Campesterol + NADPH + H+ + Oxygen <=> Brassicasterol + NADP+ + 2 H2O (R11097, EC 1.14.19.41). Catalysed by sterol 22-desaturase: 127294839, 127296147, 127296148, 127321331, 127323133.
* Carnosine <=> beta-Alanyl-N(pi)-methyl-L-histidine. S-Adenosyl-L-methionine + Carnosine <=> S-Adenosyl-L-homocysteine + beta-Alanyl-N(pi)-methyl-L-histidine (R02144, EC 2.1.1.22). Catalysed by carnosine N-methyltransferase: 127327222.
* Methylmalonate <=> (R)-Methylmalonyl-CoA. Methylmalonate + CoA + ATP <=> (R)-Methylmalonyl-CoA + AMP + Diphosphate (R03383, EC 6.2.1.-). Catalysed by malonyl-CoA/methylmalonyl-CoA synthetase: 127343983.
* Propanoyl-CoA <=> 2-Methylacetoacetyl-CoA. Propanoyl-CoA + Acetyl-CoA <=> CoA + 2-Methylacetoacetyl-CoA (R00927, EC 2.3.1.16). Catalysed by acetyl-CoA acyltransferase 1: 127299276, 127305339.
* Propanoyl-CoA <=> Enzyme N6-(S-propyldihydrolipoyl)lysine. Propanoyl-CoA + Enzyme N6-(dihydrolipoyl)lysine <=> CoA + Enzyme N6-(S-propyldihydrolipoyl)lysine (R10998, EC 2.3.1.168). Catalysed by 2-oxoisovalerate dehydrogenase E2 component (dihydrolipoyl transacylase): 127293461.
* 2,5-Dichloro-4-oxohex-2-enedioate <=> 2,5-Dichloro-carboxymethylenebut-2-en-4-olide. 2,5-Dichloro-carboxymethylenebut-2-en-4-olide + H2O <=> 2,5-Dichloro-4-oxohex-2-enedioate (R06835, EC 3.1.1.45). Catalysed by carboxymethylenebutenolidase: 127324111, 127333628.
* L-Glutamate <=> L-Glutamine. L-Glutamine + H2O <=> L-Glutamate + Ammonia (R00256, EC 6.3.5.5). Catalysed by carbamoyl-phosphate synthase large subunit: 127342687; carbamoyl-phosphate synthase small subunit: 127300202.
* 2-Oxoglutaramate <=> 2-Oxoglutarate. 2-Oxoglutaramate + H2O <=> 2-Oxoglutarate + Ammonia (R00269, EC 3.5.1.3). Catalysed by omega-amidase: 127296940, 127317801.
* 2-Oxoglutarate <=> L-Glutamate. 2 L-Glutamate + NAD+ <=> L-Glutamine + 2-Oxoglutarate + NADH + H+ (R00093, EC 1.4.1.14). Catalysed by glutamate synthase (NADH): 127343353.
* L-Glutamate <=> (S)-1-Pyrroline-5-carboxylate. (S)-1-Pyrroline-5-carboxylate + NAD+ + 2 H2O <=> L-Glutamate + NADH + H+ (R00707, EC 1.2.1.88). Catalysed by 1-pyrroline-5-carboxylate dehydrogenase: 127325217.
* 2-Oxoglutarate <=> L-Glutamate. L-Glutamate + NAD+ + H2O <=> 2-Oxoglutarate + Ammonia + NADH + H+ (R00243, EC 1.4.1.3). Catalysed by glutamate dehydrogenase (NAD(P)+): 127292431, 127335795.
* Glyoxylate <=> Glycolate. Glycolate + NADP+ <=> Glyoxylate + NADPH + H+ (R00465, EC 1.1.1.79). Catalysed by glyoxylate/hydroxypyruvate reductase: 127320779, 127330970, 127330975, 127330977, 127330990, 127330991; glyoxylate/succinic semialdehyde reductase: 127334449, 127342710.
* (4R)-4-Hydroxy-2-oxoglutarate <=> L-erythro-4-Hydroxyglutamate. L-erythro-4-Hydroxyglutamate + 2-Oxoglutarate <=> (4R)-4-Hydroxy-2-oxoglutarate + L-Glutamate (R05052, EC 2.6.1.1). Catalysed by aspartate aminotransferase, chloroplastic: 127305154; aspartate aminotransferase, cytoplasmic: 127343967; aspartate aminotransferase, mitochondrial: 127314098, 127321011.
* L-erythro-4-Hydroxyglutamate <=> L-1-Pyrroline-3-hydroxy-5-carboxylate. L-1-Pyrroline-3-hydroxy-5-carboxylate + NAD+ + 2 H2O <=> L-erythro-4-Hydroxyglutamate + NADH + H+ (R04444, EC 1.2.1.88). Catalysed by 1-pyrroline-5-carboxylate dehydrogenase: 127325217.
* L-erythro-4-Hydroxyglutamate <=> L-1-Pyrroline-3-hydroxy-5-carboxylate. L-1-Pyrroline-3-hydroxy-5-carboxylate + NADP+ + 2 H2O <=> L-erythro-4-Hydroxyglutamate + NADPH + H+ (R04445, EC 1.2.1.88). Catalysed by 1-pyrroline-5-carboxylate dehydrogenase: 127325217.
* L-erythro-4-Hydroxyglutamate <=> L-4-Hydroxyglutamate semialdehyde. L-erythro-4-Hydroxyglutamate + NADH + H+ <=> L-4-Hydroxyglutamate semialdehyde + NAD+ + H2O (R05051, EC 1.2.1.88). Catalysed by 1-pyrroline-5-carboxylate dehydrogenase: 127325217.
* L-Serine + Glyoxylate <=> Glycine + Hydroxypyruvate. L-Serine + Pyruvate <=> Hydroxypyruvate + L-Alanine (R00585, EC 2.6.1.51). Catalysed by alanine-glyoxylate transaminase / serine-glyoxylate transaminase / serine-pyruvate transaminase: 127316893.
* Pyridoxine <=> Pyridoxine phosphate. ATP + Pyridoxine <=> ADP + Pyridoxine phosphate (R01909, EC 2.7.1.35). Catalysed by pyridoxine kinase: 127298819.
* Pyridoxine <=> Pyridoxine phosphate. Pyridoxine + Orthophosphate <=> Pyridoxine phosphate + H2O (R01911, EC 3.1.3.74). Catalysed by pyridoxal phosphate phosphatase PHOSPHO2: 127307820, 127342836.
* Glycine <=> L-Threonine. L-Threonine <=> Glycine + Acetaldehyde (R00751, EC 4.1.2.48). Catalysed by threonine aldolase: 127311544, 127311548, 127335601.
* Hydrogen cyanide + L-Cysteine <=> 3-Cyano-L-alanine. L-Cysteine + Hydrogen cyanide <=> Hydrogen sulfide + 3-Cyano-L-alanine (R03524, EC 4.4.1.9). Catalysed by L-3-cyanoalanine synthase/ cysteine synthase: 127297363, 127300391.
* 3-Cyano-L-alanine <=> L-Aspartate. 3-Cyano-L-alanine + 2 H2O <=> L-Aspartate + Ammonia (R00486, EC 3.5.5.4). Catalysed by beta-cyano-L-alanine hydratase/nitrilase: 127306985, 127306986.
* Acetate <=> Acetyl adenylate. ATP + Acetate <=> Diphosphate + Acetyl adenylate (R00316, EC 6.2.1.1). Catalysed by acetyl-CoA synthetase: 127321113, 127334656; acetate/butyrate---CoA ligase: 127295652, 127295653.
* Acetyl adenylate <=> Acetyl-CoA. Acetyl adenylate + CoA <=> AMP + Acetyl-CoA (R00236, EC 6.2.1.1). Catalysed by acetyl-CoA synthetase: 127321113, 127334656; acetate/butyrate---CoA ligase: 127295652, 127295653.
* Acetaldehyde <=> Acetate. Acetaldehyde + NAD+ + H2O <=> Acetate + NADH + H+ (R00710, EC 1.2.1.3). Catalysed by aldehyde dehydrogenase (NAD+): 127294803, 127299665, 127306282, 127306899, 127306903, 127317280, 127331418, 127335770; aldehyde dehydrogenase family 7 member A1: 127301419.
* (R)-Lactate <=> Methylglyoxal. (R)-Lactate <=> Methylglyoxal + H2O (R09796, EC 4.2.1.130). Catalysed by D-lactate dehydratase: 127337224.
* Pyruvate <=> (R)-Lactate. (R)-Lactate + 2 Ferricytochrome c <=> Pyruvate + 2 Ferrocytochrome c + 2 H+ (R00197, EC 1.1.2.4). Catalysed by D-lactate dehydrogenase (cytochrome): 127333860.
* Acetyl phosphate <=> Acetate. Acetyl phosphate + H2O <=> Acetate + Orthophosphate (R00317, EC 3.6.1.7). Catalysed by acylphosphatase: 127317326.
* Pyruvate <=> Acetyl-CoA. Pyruvate + CoA + NAD+ <=> Acetyl-CoA + CO2 + NADH + H+ (R00209, EC 1.2.1.104). Catalysed by pyruvate dehydrogenase E1 component subunit alpha: 127305129, 127306173, 127317433, 127330898; pyruvate dehydrogenase E1 component subunit beta: 127293695, 127298548, 127302354, 127316572; dihydrolipoyl dehydrogenase: 127291795, 127292417, 127326972, 127327076; pyruvate dehydrogenase E2 component (dihydrolipoyllysine-residue acetyltransferase): 127299644, 127301325, 127301735, 127308977, 127311683, 127314779.
* Pyruvate <=> (S)-Lactate. (S)-Lactate + NAD+ <=> Pyruvate + NADH + H+ (R00703, EC 1.1.1.27). Catalysed by L-lactate dehydrogenase: 127317694, 127327204.
* Pyruvate <=> L-Cysteine. L-Cysteine + H2O <=> Hydrogen sulfide + Pyruvate + Ammonia (R00782, EC 4.4.1.13, 4.4.1.28). Catalysed by cysteine-S-conjugate beta-lyase: 127318006; L-cysteine desulfhydrase: 127342598.
* L-Cystine <=> Thiocysteine. L-Cystine + H2O <=> Pyruvate + Ammonia + Thiocysteine (R02408, EC 4.4.1.13). Catalysed by cysteine-S-conjugate beta-lyase: 127318006.
* L-Cysteate <=> 3-Sulfopyruvate. L-Cysteate + 2-Oxoglutarate <=> 3-Sulfopyruvate + L-Glutamate (R02433, EC 2.6.1.1). Catalysed by aspartate aminotransferase, chloroplastic: 127305154; aspartate aminotransferase, cytoplasmic: 127343967; aspartate aminotransferase, mitochondrial: 127314098, 127321011.
* Pyruvate <=> Mercaptopyruvate. Mercaptopyruvate + Thioredoxin <=> Hydrogen sulfide + Pyruvate + Thioredoxin disulfide (R03105, EC 2.8.1.2). Catalysed by thiosulfate/3-mercaptopyruvate sulfurtransferase: 127298730, 127307909.
* D-Cysteine <=> Pyruvate. D-Cysteine + H2O <=> Hydrogen sulfide + Ammonia + Pyruvate (R01874, EC 4.4.1.15). Catalysed by D-cysteine desulfhydrase: 127293037, 127293040, 127293044, 127306016, 127306018, 127343455, 127343456.
* 3-Sulfinylpyruvate <=> 3-Sulfino-L-alanine. 3-Sulfino-L-alanine + 2-Oxoglutarate <=> 3-Sulfinylpyruvate + L-Glutamate (R02619, EC 2.6.1.1). Catalysed by aspartate aminotransferase, chloroplastic: 127305154; aspartate aminotransferase, cytoplasmic: 127343967; aspartate aminotransferase, mitochondrial: 127314098, 127321011.
* L-Cysteine + [Enzyme]-cysteine <=> [Enzyme]-S-sulfanylcysteine. [Enzyme]-cysteine + L-Cysteine <=> [Enzyme]-S-sulfanylcysteine + L-Alanine (R07460, EC 2.8.1.7). Catalysed by cysteine desulfurase: 127346121.
* 3-Sulfino-L-alanine <=> Hypotaurine. 3-Sulfino-L-alanine <=> Hypotaurine + CO2 (R02466, EC 4.1.1.15). Catalysed by glutamate decarboxylase: 127293122, 127296263, 127318415, 127330464.
* Taurine <=> L-Cysteate. L-Cysteate <=> Taurine + CO2 (R01682, EC 4.1.1.15). Catalysed by glutamate decarboxylase: 127293122, 127296263, 127318415, 127330464.
* Hypotaurine <=> Taurine. Hypotaurine + NADPH + H+ + Oxygen <=> Taurine + NADP+ + H2O (R12959, EC 1.8.1.-). Catalysed by dimethylaniline monooxygenase (N-oxide forming) / hypotaurine monooxygenase: 127291809, 127291878, 127291901, 127297012, 127298131, 127302830, 127302832, 127331176.
* Mercaptopyruvate <=> L-Cysteine. L-Cysteine + 2-Oxoglutarate <=> Mercaptopyruvate + Glutamate (R00896, EC 2.6.1.1). Catalysed by aspartate aminotransferase, chloroplastic: 127305154; aspartate aminotransferase, cytoplasmic: 127343967; aspartate aminotransferase, mitochondrial: 127314098, 127321011.
* Phosphoenolpyruvate <=> Pyruvate. Nucleoside triphosphate + Pyruvate <=> NDP + Phosphoenolpyruvate (R02320, EC 2.7.1.40). Catalysed by pyruvate kinase: 127293515, 127294085, 127295483, 127299873, 127310743, 127321978, 127337140, 127342526, 127343186.
* Oxaloacetate <=> L-Aspartate. L-Aspartate + H2O + Oxygen <=> Oxaloacetate + Ammonia + Hydrogen peroxide (R00357, EC 1.4.3.16). Catalysed by L-aspartate oxidase: 127308514.
* Glyoxylate <=> Glycolate. Glycolate + NAD+ <=> Glyoxylate + NADH + H+ (R00717, EC 1.1.1.29). Catalysed by glycerate dehydrogenase: 139831944.
* 2-Oxoglutarate <=> Succinyl-CoA. 2-Oxoglutarate + CoA + NAD+ <=> Succinyl-CoA + CO2 + NADH + H+ (R08549, EC 1.2.1.105). Catalysed by 2-oxoglutarate dehydrogenase E1 component: 127331311, 127334300; dihydrolipoyl dehydrogenase: 127291795, 127292417, 127326972, 127327076; 2-oxoglutarate dehydrogenase E2 component (dihydrolipoamide succinyltransferase): 127293788, 127331040.
* trans,trans-Farnesyl diphosphate <=> Squalene. 2 trans,trans-Farnesyl diphosphate + NADPH + H+ <=> Squalene + 2 Diphosphate + NADP+ (R06223, EC 2.5.1.21). Catalysed by farnesyl-diphosphate farnesyltransferase: 127292296, 127292298.
* Lanosterol <=> 4,4-Dimethyl-5alpha-cholesta-8,14,24-trien-3beta-ol. Lanosterol + 6 Reduced ferredoxin + 6 H+ + 3 Oxygen <=> 4,4-Dimethyl-5alpha-cholesta-8,14,24-trien-3beta-ol + Formate + 6 Oxidized ferredoxin + 4 H2O (R12323, EC 1.14.15.36). Catalysed by sterol 14alpha-demethylase: 127294404, 127295438, 127299218, 127306063, 127306159, 127313503, 127314227, 127317243, 127329577, 127329907, 127330913, 127331249, 127333022, 127334440, 127335184, 127336786, 127344539, 127349289, 139830038, 139833416, 139835750.
* Zymosterol <=> 5alpha-Cholesta-7,24-dien-3beta-ol (R04804, EC 5.3.3.5). Catalysed by cholestenol Delta-isomerase: 127311430, 127331353, 127341441.
* Desmosterol <=> Cholesterol. Cholesterol + NADP+ <=> Desmosterol + H+ + NADPH (R01457, EC 1.3.1.72). Catalysed by Delta24-sterol reductase: 127314306.
* 7-Dehydrodesmosterol <=> 7-Dehydrocholesterol. 7-Dehydrodesmosterol + NADPH + H+ <=> 7-Dehydrocholesterol + NADP+ (R07507, EC 1.3.1.72). Catalysed by Delta24-sterol reductase: 127314306.
* Lathosterol <=> 5alpha-Cholesta-7,24-dien-3beta-ol. Lathosterol + NADP+ <=> 5alpha-Cholesta-7,24-dien-3beta-ol + NADPH + H+ (R05703, EC 1.3.1.72). Catalysed by Delta24-sterol reductase: 127314306.
* 2-Methylpropanoyl-CoA <=> 2-Methylprop-2-enoyl-CoA. 2-Methylpropanoyl-CoA + Acceptor <=> 2-Methylprop-2-enoyl-CoA + Reduced acceptor (R02661, EC 1.3.8.7). Catalysed by acyl-CoA dehydrogenase: 127331530.
* 2-Methylprop-2-enoyl-CoA <=> (S)-3-Hydroxyisobutyryl-CoA. 2-Methylprop-2-enoyl-CoA + H2O <=> (S)-3-Hydroxyisobutyryl-CoA (R04224, EC 4.2.1.17). Catalysed by enoyl-CoA hydratase: 127295574, 127295577.
* (S)-3-Hydroxyisobutyryl-CoA <=> (S)-3-Hydroxyisobutyrate. (S)-3-Hydroxyisobutyryl-CoA + H2O <=> CoA + (S)-3-Hydroxyisobutyrate (R05064, EC 3.1.2.4). Catalysed by 3-hydroxyisobutyryl-CoA hydrolase: 127308642, 127310840, 127313404, 127319715, 127343884.
* (S)-3-Hydroxyisobutyrate <=> (S)-Methylmalonate semialdehyde. (S)-3-Hydroxyisobutyrate + NAD+ <=> (S)-Methylmalonate semialdehyde + NADH + H+ (R05066, EC 1.1.1.31). Catalysed by 3-hydroxyisobutyrate dehydrogenase: 127343802; 3-hydroxyisobutyrate/3-hydroxypropionate dehydrogenase: 127312138.
* (S)-Methylmalonate semialdehyde <=> Propanoyl-CoA. (S)-Methylmalonate semialdehyde + CoA + NAD+ <=> Propanoyl-CoA + CO2 + NADH + H+ (R00935, EC 1.2.1.27). Catalysed by malonate-semialdehyde dehydrogenase (acetylating) / methylmalonate-semialdehyde dehydrogenase: 127322061.
* (S)-Methylmalonate semialdehyde <=> Methylmalonate. (S)-Methylmalonate semialdehyde + NAD+ + H2O <=> Methylmalonate + NADH + H+ (R03869, EC 1.2.1.3). Catalysed by aldehyde dehydrogenase (NAD+): 127294803, 127299665, 127306282, 127306899, 127306903, 127317280, 127331418, 127335770; aldehyde dehydrogenase family 7 member A1: 127301419.
* 2-Methylpropanoyl-CoA <=> [Dihydrolipoyllysine-residue (2-methylpropanoyl)transferase] S-(2-methylpropanoyl)dihydrolipoyllysine. 2-Methylpropanoyl-CoA + Enzyme N6-(dihydrolipoyl)lysine <=> CoA + [Dihydrolipoyllysine-residue (2-methylpropanoyl)transferase] S-(2-methylpropanoyl)dihydrolipoyllysine (R02662, EC 2.3.1.168). Catalysed by 2-oxoisovalerate dehydrogenase E2 component (dihydrolipoyl transacylase): 127293461.
* (9Z,12Z,15Z)-Octadecatrienoic acid <=> Phosphatidylcholine. Phosphatidylcholine + H2O <=> 1-Acyl-sn-glycero-3-phosphocholine + (9Z,12Z,15Z)-Octadecatrienoic acid (R07859, EC 3.1.1.4). Catalysed by secretory phospholipase A2: 127293233; TAG lipase / steryl ester hydrolase / phospholipase A2 / LPA acyltransferase: 127336270, 127343989.
* Phosphatidylcholine <=> Phosphatidate. Phosphatidylcholine + H2O <=> Phosphatidate + Choline (R01310, EC 3.1.4.4). Catalysed by phospholipase D1/2: 127293159, 127293470, 127297346, 127301540, 127302765, 127306919, 127308708, 127313548, 127317492, 127332367, 127333461, 127341186; phospholipase D3/4: 127317588.
* (9Z,12Z,15Z)-Octadecatrienoic acid <=> Phosphatidylcholine. Phosphatidylcholine + H2O <=> 2-Acyl-sn-glycero-3-phosphocholine + (9Z,12Z,15Z)-Octadecatrienoic acid (R07860, EC 3.1.1.32). Catalysed by phospholipase A1: 127319718; phospholipase A1: 127302389, 127336188.
* Phenylpyruvate <=> 2-Hydroxyphenylacetate. Phenylpyruvate + Oxygen <=> 2-Hydroxyphenylacetate + CO2 (R01372, EC 1.13.11.27). Catalysed by 4-hydroxyphenylpyruvate dioxygenase: 127307931, 127313009, 127329309, 127329523, 127337121.
* Phenylpyruvate <=> 2-Hydroxy-3-phenylpropenoate (R01378, EC 5.3.2.1). Catalysed by phenylpyruvate tautomerase: 127300116, 127312483.
* 2-Phenylacetamide <=> Phenylacetic acid. 2-Phenylacetamide + H2O <=> Phenylacetic acid + Ammonia (R02540, EC 3.5.1.4). Catalysed by amidase: 127311853, 127311858, 127330926, 127331679, 127331680, 127331685, 127331687, 127331693, 127336170.
* 3-Fumarylpyruvate <=> Fumarate + Pyruvate. 3-Fumarylpyruvate + H2O <=> Fumarate + Pyruvate (R01085, EC 3.7.1.5). Catalysed by acylpyruvate hydrolase: 127291967, 127293848.
* L-Phenylalanine <=> Phenethylamine. L-Phenylalanine <=> Phenethylamine + CO2 (R00699, EC 4.1.1.28). Catalysed by aromatic-L-amino-acid/L-tryptophan decarboxylase: 127307779, 127314475, 127314479, 127314480, 127314481, 127320993, 127333114, 127333506.
* L-Tyrosine + 3,4-Dihydroxy-L-phenylalanine <=> Dopaquinone. 3,4-Dihydroxy-L-phenylalanine + L-Tyrosine + Oxygen <=> Dopaquinone + 3,4-Dihydroxy-L-phenylalanine + H2O (R02078, EC 1.10.3.1). Catalysed by polyphenol oxidase: 127314616, 127314617, 127326257, 127330642, 127330858, 127337076.
* 3-(4-Hydroxyphenyl)pyruvate <=> 2-Hydroxy-3-(4-hydroxyphenyl)propenoate (R03342, EC 5.3.2.1). Catalysed by phenylpyruvate tautomerase: 127300116, 127312483.
* Mandelonitrile <=> Hydrogen cyanide. Mandelonitrile <=> Hydrogen cyanide + Benzaldehyde (R01767, EC 4.1.2.10). Catalysed by (R)-mandelonitrile lyase: 127311746.
* Mandelonitrile <=> Prunasin. Prunasin + H2O <=> Mandelonitrile + D-Glucose (R02558, EC 3.2.1.21). Catalysed by beta-glucosidase: 127296516, 127298307, 127302380, 127302383, 127302612, 127312261, 127316848, 127317107, 127317197, 127318726, 127335238, 127335239, 127335243, 127342326, 127344286, 127344847, 127344848, 127345029, 127345030, 127345031, 127345511, 127345513, 127345514, 127347343, 139829714; beta-glucosidase: 127292836, 127292839, 127292840, 127292842, 127292844, 127292845, 127306368, 127306370, 127314089, 127322773, 127342296, 127344545; beta-glucosidase: 127293254, 127293258, 127293314, 127311509, 127331824, 127335541, 127335542, 127335577, 127335579, 127335580, 127335585, 127335586, 127340828, 127348490, 139829854.
* Prunasin <=> Amygdalin. Prunasin + D-Glucose <=> Amygdalin + H2O (R02985, EC 3.2.1.21). Catalysed by beta-glucosidase: 127296516, 127298307, 127302380, 127302383, 127302612, 127312261, 127316848, 127317107, 127317197, 127318726, 127335238, 127335239, 127335243, 127342326, 127344286, 127344847, 127344848, 127345029, 127345030, 127345031, 127345511, 127345513, 127345514, 127347343, 139829714; beta-glucosidase: 127292836, 127292839, 127292840, 127292842, 127292844, 127292845, 127306368, 127306370, 127314089, 127322773, 127342296, 127344545; beta-glucosidase: 127293254, 127293258, 127293314, 127311509, 127331824, 127335541, 127335542, 127335577, 127335579, 127335580, 127335585, 127335586, 127340828, 127348490, 139829854.
* Caffeate <=> Caffeoyl-CoA. ATP + Caffeate + CoA <=> AMP + Diphosphate + Caffeoyl-CoA (R01943, EC 6.2.1.12). Catalysed by 4-coumarate--CoA ligase: 127293894, 127293896, 127296751, 127306572, 127308048, 127311750, 127312277, 127318566, 127324191, 127329547, 127336710, 127336717, 127344997.
* Caffeoyl-CoA <=> Eriodictyol chalcone. Caffeoyl-CoA + 3 Malonyl-CoA <=> Eriodictyol chalcone + 4 CoA + 3 CO2 (R07988, EC 2.3.1.74). Catalysed by chalcone synthase: 127292658, 127292660, 127292662, 127292664, 127294961.
* Eriodictyol <=> Taxifolin. Eriodictyol + 2-Oxoglutarate + Oxygen <=> Taxifolin + Succinate + CO2 (R03640, EC 1.14.11.9). Catalysed by naringenin 3-dioxygenase: 127336783.
* Taxifolin <=> Quercetin. Taxifolin + 2-Oxoglutarate + Oxygen <=> Quercetin + Succinate + CO2 + H2O (R02160, EC 1.14.20.6). Catalysed by flavonol synthase: 127305944, 127319118, 127336784.
* Isoquercitrin <=> Rutin. Isoquercitrin + UDP-L-rhamnose <=> Rutin + UDP (R04900, EC 2.4.1.159). Catalysed by flavonol-3-O-glucoside L-rhamnosyltransferase: 127331319.
* Quercetin <=> Isoquercitrin. Isoquercitrin + H2O <=> Quercetin + beta-D-Glucose (R13065, EC 3.2.1.21). Catalysed by beta-glucosidase: 127292836, 127292839, 127292840, 127292842, 127292844, 127292845, 127306368, 127306370, 127314089, 127322773, 127342296, 127344545; beta-glucosidase: 127293254, 127293258, 127293314, 127311509, 127331824, 127335541, 127335542, 127335577, 127335579, 127335580, 127335585, 127335586, 127340828, 127348490, 139829854.
* Taxifolin <=> Dihydrokaempferol. Dihydrokaempferol + [Reduced NADPH---hemoprotein reductase] + Oxygen <=> Taxifolin + [Oxidized NADPH---hemoprotein reductase] + H2O (R03124, EC 1.14.14.82). Catalysed by flavonoid 3'-monooxygenase: 127307462, 127312600.
* Dihydrokaempferol <=> cis-3,4-Leucopelargonidin. cis-3,4-Leucopelargonidin + 2-Oxoglutarate + Oxygen <=> Dihydrokaempferol + Succinate + CO2 + H2O (R06540, EC 1.14.20.4). Catalysed by anthocyanidin synthase: 127311674.
* Caffeate <=> Ferulate. S-Adenosyl-L-methionine + Caffeate <=> S-Adenosyl-L-homocysteine + Ferulate (R03366, EC 2.1.1.68). Catalysed by caffeic acid 3-O-methyltransferase / acetylserotonin O-methyltransferase / flavone 3'-O-methyltransferase: 127314881.
* Ferulate <=> Feruloyl-CoA. ATP + Ferulate + CoA <=> AMP + Diphosphate + Feruloyl-CoA (R02194, EC 6.2.1.12). Catalysed by 4-coumarate--CoA ligase: 127293894, 127293896, 127296751, 127306572, 127308048, 127311750, 127312277, 127318566, 127324191, 127329547, 127336710, 127336717, 127344997.
* 5-Hydroxyferuloyl-CoA <=> 5-Hydroxyconiferaldehyde. 5-Hydroxyferuloyl-CoA + NADPH + H+ <=> 5-Hydroxyconiferaldehyde + CoA + NADP+ (R06569, EC 1.2.1.44). Catalysed by cinnamoyl-CoA reductase: 127292246, 127292247, 127292248, 127300317, 127301016, 127301553, 127301633, 127305413, 127305414, 127305417, 127305418, 127308093, 127309844, 127319112, 127326300, 127329868, 127342660, 139829874.
* 5-Hydroxyferuloyl-CoA <=> Sinapoyl-CoA. 5-Hydroxyferuloyl-CoA + S-Adenosyl-L-methionine <=> Sinapoyl-CoA + S-Adenosyl-L-homocysteine (R06578, EC 2.1.1.104). Catalysed by caffeoyl-CoA O-methyltransferase: 127302028, 127318074.
* Sinapoyl-CoA <=> Sinapoyl aldehyde. Sinapoyl aldehyde + CoA + NADP+ <=> Sinapoyl-CoA + NADPH + H+ (R02220, EC 1.2.1.44). Catalysed by cinnamoyl-CoA reductase: 127292246, 127292247, 127292248, 127300317, 127301016, 127301553, 127301633, 127305413, 127305414, 127305417, 127305418, 127308093, 127309844, 127319112, 127326300, 127329868, 127342660, 139829874.
* Ferulate <=> 5-Hydroxyferulic acid. Ferulate + NADPH + H+ + Oxygen <=> 5-Hydroxyferulic acid + NADP+ + H2O (R07440, EC 1.14.13.-). Catalysed by ferulate-5-hydroxylase: 127305986, 127311976, 127313496.
* 5-Hydroxyferulic acid <=> Sinapate. S-Adenosyl-L-methionine + 5-Hydroxyferulic acid <=> S-Adenosyl-L-homocysteine + Sinapate (R02379, EC 2.1.1.68). Catalysed by caffeic acid 3-O-methyltransferase / acetylserotonin O-methyltransferase / flavone 3'-O-methyltransferase: 127314881.
* Sinapate <=> Sinapoyl-CoA. ATP + Sinapate + CoA <=> AMP + Diphosphate + Sinapoyl-CoA (R02221, EC 6.2.1.12). Catalysed by 4-coumarate--CoA ligase: 127293894, 127293896, 127296751, 127306572, 127308048, 127311750, 127312277, 127318566, 127324191, 127329547, 127336710, 127336717, 127344997.
* 5-Hydroxyferulic acid <=> 5-Hydroxyferuloyl-CoA. 5-Hydroxyferulic acid + CoA + ATP <=> 5-Hydroxyferuloyl-CoA + AMP + Diphosphate (R06583, EC 6.2.1.12). Catalysed by 4-coumarate--CoA ligase: 127293894, 127293896, 127296751, 127306572, 127308048, 127311750, 127312277, 127318566, 127324191, 127329547, 127336710, 127336717, 127344997.
* 4-Coumaryl alcohol <=> p-Hydroxyphenyl lignin (R04007, EC 1.11.1.7). Catalysed by peroxidase: 127292313, 127292719, 127292720, 127292721, 127293507, 127293508, 127294107, 127294333, 127294338, 127294542, 127294885, 127294886, 127296108, 127296276, 127296277, 127296749, 127297314, 127297315, 127298033, 127299196, 127299424, 127299610, 127299963, 127299964, 127299965, 127299968, 127299969, 127300016, 127301945, 127302325, 127304823, 127305871, 127306054, 127306433, 127307295, 127307473, 127307762, 127307763, 127307764, 127310386, 127311827, 127312118, 127312236, 127312398, 127312399, 127312405, 127313016, 127313230, 127313232, 127313276, 127313715, 127313950, 127313951, 127314057, 127314071, 127314072, 127314082, 127314086, 127314092, 127314094, 127314095, 127314259, 127315339, 127315533, 127315536, 127316596, 127316672, 127316983, 127317265, 127317481, 127317501, 127318089, 127318423, 127319540, 127320986, 127320996, 127321013, 127321014, 127321015, 127321184, 127323178, 127323269, 127326126, 127326929, 127326933, 127326979, 127327069, 127327070, 127327071, 127327081, 127327082, 127327307, 127327311, 127327318, 127327319, 127327321, 127328293, 127328295, 127328555, 127328828, 127329593, 127329658, 127329895, 127329896, 127329897, 127329898, 127329947, 127330243, 127330312, 127330547, 127330664, 127330807, 127330911, 127331344, 127331345, 127331513, 127331514, 127331515, 127331519, 127331522, 127331524, 127331910, 127331911, 127331931, 127331935, 127331938, 127331939, 127331941, 127331949, 127331950, 127331951, 127331955, 127331956, 127332232, 127332233, 127332234, 127332240, 127332383, 127332573, 127332893, 127333520, 127333855, 127334062, 127334160, 127334162, 127334163, 127334835, 127335167, 127335417, 127335418, 127336830, 127338261, 127338413, 127338527, 127338564, 127339765, 127340254, 127340261, 127340617, 127341185, 127341887, 127342387, 127342388, 127342389, 127342391, 127342392, 127342397, 127342438, 127342453, 127342459, 127342470, 127342476, 127342544, 127342553, 127343244, 127344071, 127345724, 127345793, 127345878, 127345897, 127345905, 127345923, 127345952, 127346001, 127346005, 127347983, 127347995, 127348003, 127348011, 127348022, 127348823, 127349065, 127349276, 127349317, 139829779, 139829794, 139829960, 139830014, 139831293, 139831296, 139835067; peroxiredoxin 6: 127329899.
* 5-O-Caffeoylshikimic acid <=> Caffeate. 5-O-Caffeoylshikimic acid + H2O <=> Caffeate + Shikimate (R10701, EC 3.1.1.-). Catalysed by caffeoylshikimate esterase: 127300223, 127317321, 127332133.
* Coniferyl alcohol <=> Guaiacyl lignin (R02596, EC 1.11.1.7). Catalysed by peroxidase: 127292313, 127292719, 127292720, 127292721, 127293507, 127293508, 127294107, 127294333, 127294338, 127294542, 127294885, 127294886, 127296108, 127296276, 127296277, 127296749, 127297314, 127297315, 127298033, 127299196, 127299424, 127299610, 127299963, 127299964, 127299965, 127299968, 127299969, 127300016, 127301945, 127302325, 127304823, 127305871, 127306054, 127306433, 127307295, 127307473, 127307762, 127307763, 127307764, 127310386, 127311827, 127312118, 127312236, 127312398, 127312399, 127312405, 127313016, 127313230, 127313232, 127313276, 127313715, 127313950, 127313951, 127314057, 127314071, 127314072, 127314082, 127314086, 127314092, 127314094, 127314095, 127314259, 127315339, 127315533, 127315536, 127316596, 127316672, 127316983, 127317265, 127317481, 127317501, 127318089, 127318423, 127319540, 127320986, 127320996, 127321013, 127321014, 127321015, 127321184, 127323178, 127323269, 127326126, 127326929, 127326933, 127326979, 127327069, 127327070, 127327071, 127327081, 127327082, 127327307, 127327311, 127327318, 127327319, 127327321, 127328293, 127328295, 127328555, 127328828, 127329593, 127329658, 127329895, 127329896, 127329897, 127329898, 127329947, 127330243, 127330312, 127330547, 127330664, 127330807, 127330911, 127331344, 127331345, 127331513, 127331514, 127331515, 127331519, 127331522, 127331524, 127331910, 127331911, 127331931, 127331935, 127331938, 127331939, 127331941, 127331949, 127331950, 127331951, 127331955, 127331956, 127332232, 127332233, 127332234, 127332240, 127332383, 127332573, 127332893, 127333520, 127333855, 127334062, 127334160, 127334162, 127334163, 127334835, 127335167, 127335417, 127335418, 127336830, 127338261, 127338413, 127338527, 127338564, 127339765, 127340254, 127340261, 127340617, 127341185, 127341887, 127342387, 127342388, 127342389, 127342391, 127342392, 127342397, 127342438, 127342453, 127342459, 127342470, 127342476, 127342544, 127342553, 127343244, 127344071, 127345724, 127345793, 127345878, 127345897, 127345905, 127345923, 127345952, 127346001, 127346005, 127347983, 127347995, 127348003, 127348011, 127348022, 127348823, 127349065, 127349276, 127349317, 139829779, 139829794, 139829960, 139830014, 139831293, 139831296, 139835067; peroxiredoxin 6: 127329899.

The pathway described above: Metabolic pathways - Lolium perenne (perennial ryegrass)
KEGG pathway lper01100
